Generic genome-scale metabolic model of Homo sapiens (saracardoso/Metabolic_Models): Galactose metabolism
Organism: Homo sapiens
21 reactions and 29 genes.

1. HMR_4130, EC 2.7.1.6
   ATP + galactose -> ADP + alpha-D-galactose-1-phosphate + H+  (cytosol)
   Genes: GALK1 or GALK2
   MetaNetX MNXR99985

2. HMR_4131, EC 2.7.7.12
   glucose-1-phosphate + UDP-galactose <-> alpha-D-galactose-1-phosphate + UDP-glucose  (cytosol)
   Genes: GALT
   KEGG R00955; MetaNetX MNXR105090

3. HMR_8767, EC 2.7.7.12
   alpha-D-galactose-1-phosphate + H+ + UTP -> PPi + UDP-galactose  (cytosol)
   Genes: GALT
   KEGG R00502; MetaNetX MNXR100027

4. HMR_4128, EC 5.1.3.2
   UDP-galactose <-> UDP-glucose  (cytosol)
   Genes: GALE
   Evidence: PMID 191453, 845161
   KEGG R00291; MetaNetX MNXR105057

5. HMR_4132, EC 2.7.7.12
   galactose-1-phosphate + UDP-glucose -> glucose-1-phosphate + UDP-galactose  (cytosol)
   Genes: GALT
   Evidence: PMID 10993714
   KEGG R00955; MetaNetX MNXR105090

6. HMR_3944, EC 2.7.7.9
   glucose-1-phosphate + H+ + UTP -> PPi + UDP-glucose  (cytosol)
   Genes: UGP2
   Evidence: PMID 223665, 4433565, 4436332, 6318818, 6320876, 8612650
   KEGG R00289; MetaNetX MNXR100022

7. HMR_4303, EC 3.2.1.10, 3.2.1.20, 3.2.1.48
   H2O + sucrose -> fructose + glucose  (extracellular)
   Genes: SI or GAA or GANC or MGAM
   Evidence: PMID 12055199
   KEGG R00801; MetaNetX MNXR104638

8. HMR_4832, EC 3.2.1.23
   3-keto-beta-D-galactose + glucose <-> 3-ketolactose + H2O  (extracellular)
   Genes: LCT and GLB1L and GLB1 and TMPPE
   Evidence: PMID 3109378
   KEGG R04783; MetaNetX MNXR105374, MNXR109113

9. Lactose: (Acceptor) 3-Oxidoreductase, EC 1.1.99.13
   lactose + NAD+ <-> 3-ketolactose + H+ + NADH  (extracellular)
   KEGG R01680; MetaNetX MNXR107115

10. HMR_4414, EC 2.7.1.6
   ATP + galactose -> ADP + galactose-1-phosphate + H+  (cytosol)
   Genes: GALK1 or GALK2 or FAM227B
   Evidence: PMID 8908517
   KEGG R01092; MetaNetX MNXR99985

11. HMR_4415, EC 3.2.1.23, 3.2.1.108
   H2O + lactose -> galactose + glucose  (extracellular)
   Genes: LCT and GLB1L and GLB1 and TMPPE
   Evidence: PMID 6786877
   KEGG R01100; MetaNetX MNXR101000

12. HMR_4416, EC 3.2.1.22, 3.2.1.23
   galactosylglycerol + H2O -> galactose + glycerol  (extracellular)
   Genes: GLA or GLB1 or RPL36A
   Evidence: PMID 3569296
   KEGG R01104; MetaNetX MNXR100115

13. HMR_7674, EC 2.4.1.22
   glucose + UDP-galactose -> H+ + lactose + UDP  (Golgi apparatus)
   Genes: B4GALT1 or B4GALT2 or LALBA
   KEGG R00503; MetaNetX MNXR105080

14. Ketohexokinase, EC 2.7.1.3
   ATP + D-tagatose -> ADP + D-tagatose-6-phosphate + H+  (cytosol)
   Genes: KHK
   KEGG R02927; MetaNetX MNXR100938

15. HMR_4774, EC 2.7.1.11
   CDP + H+ + tagatose-1,6-bisphosphate <-> CTP + D-tagatose-6-phosphate  (cytosol)
   Genes: PFKP or PFKL or PFKM
   Evidence: PMID 131802, 1810251, 193556, 2987258, 6091737
   KEGG R03237; MetaNetX MNXR105355, MNXR108039

16. HMR_4775, EC 2.7.1.11
   D-tagatose-6-phosphate + ITP <-> H+ + IDP + tagatose-1,6-bisphosphate  (cytosol)
   Genes: PFKP or PFKL or PFKM
   Evidence: PMID 131802, 1810251
   KEGG R03239; MetaNetX MNXR105356, MNXR108041

17. Fructose-Bisphosphate Aldolase, EC 4.1.2.13
   D-tagatose-6-phosphate <-> DHAP + glyceraldehyde  (cytosol)
   Genes: ALDOC or ALDOB or ALDOA or LOC112694756
   MetaNetX MNXR99466

18. D-Tagatose 1-Phosphate D-Glyceraldehyde-3-Phosphate-Lyase, EC 4.1.2.13
   D-Tagatose 1-Phosphate <-> DHAP + glyceraldehyde  (cytosol)
   Genes: ALDOB
   Evidence: PMID 2996495, 6284103, 6298387
   MetaNetX MNXR99463

19. HMR_8764, EC 3.2.1.108
   H2O + lactose -> galactose + glucose  (lysosome)
   Genes: LCT
   KEGG R06114; MetaNetX MNXR101000

20. HMR_8766, EC 1.1.1.21
   galactose + H+ + NADPH <-> galactitol + NADP+  (cytosol)
   Genes: AKR1B1 or AKR1B10
   KEGG R01095; MetaNetX MNXR100012

21. Ketohexokinase (D-Tagatose), EC 2.7.1.3
   ATP + D-tagatose -> ADP + H+ + D-Tagatose 1-Phosphate  (cytosol)
   Genes: KHK
   Evidence: PMID 2996495, 6284103, 6298387
   MetaNetX MNXR100938